One subsystem of AGORA2 Bacteroides xylanolyticus DSM 3808, a genome-scale metabolic model of Bacteroides xylanolyticus DSM 3808, version 2.01: 14 reactions and 10 genes.

- dCMP + H2O + H+ <-> dUMP + Ammonium in the cytosol. DCMP Deaminase (EC 3.5.4.12), encoded by BXY41_RS15280.
- dUMP + H2O -> Deoxyuridine + phosphate in the cytosol. 5-Nucleotidase (dUMP) (EC 3.1.3.5, 3.1.3.89), encoded by BXY41_RS26305 or BXY41_RS20850.
- 5,6-dihydrouracil + H2O -> N-carbamoyl-beta-alaninate + H+ in the cytosol. Dihydropyrimidinase (5, 6-Dihydrouracil) (EC 3.5.2.2), encoded by BXY41_RS09030.
- 5,6-dihydrothymine + H2O -> 3-Ureidoisobutyrate + H+ in the cytosol. Dihydropyrimidinase (Dihydrothymine) (EC 3.5.2.2), encoded by BXY41_RS09030.
- dUTP + H2O -> dUMP + H+ + Diphosphate in the cytosol. DUTP Diphosphatase (EC 3.6.1.-, 3.6.1.23, 3.6.1.9), encoded by BXY41_RS18750.
- dCMP + H2O -> Deoxycytidine + phosphate in the cytosol. 5-Nucleotidase (dCMP) (EC 3.1.3.5, 3.1.3.89), encoded by BXY41_RS20850 or BXY41_RS26305.
- Deoxycytidine + H2O + H+ -> Deoxyuridine + Ammonium in the cytosol. Deoxycytidine Deaminase (EC 3.5.4.5), encoded by BXY41_RS11725.
- CMP + H2O -> Cytidine + phosphate in the cytosol. 5-Nucleotidase (CMP) (EC 3.1.3.5, 3.1.3.91), encoded by BXY41_RS20850 or BXY41_RS26305.
- Cytidine + H2O + H+ -> Ammonium + Uridine in the cytosol. Cytidine Deaminase (EC 3.5.4.5), encoded by BXY41_RS11725.
- phosphate + Uridine <-> alpha-D-Ribose 1-phosphate + uracil in the cytosol. Pyrimidine-Nucleoside Phosphorylase (Uracil) (EC 2.4.2.2, 2.4.2.3), encoded by BXY41_RS11720.
- cytosine + alpha-D-Ribose 1-phosphate <-> Cytidine + phosphate in the cytosol. pyrimidine nucleoside phosphorylase cytosine (EC 2.4.2.2), encoded by BXY41_RS11720.
- dTMP + H2O -> phosphate + Thymidine in the cytosol. 5-Nucleotidase (dTMP) (EC 3.1.3.35, 3.1.3.5, 3.1.3.89), encoded by BXY41_RS20850 or BXY41_RS26305.
- H2O + P1,P4-Bis(5-uridyl) tetraphosphate; UppppU <-> 2 H+ + UMP + UTP in the cytosol. P1,P4-Bis(5-nucleosyl)-tetraphosphate nucleotidohydrolase (EC 3.6.1.17), encoded by BXY41_RS25505 or BXY41_RS08240 or BXY41_RS25415.
- H2O + UMP -> phosphate + Uridine in the cytosol. 5-Nucleotidase (UMP) (EC 3.1.3.5), encoded by BXY41_RS26305 or BXY41_RS20850.

Subsystem: Pyrimidine catabolism